Mycolic acid biosynthesis - Methylobacterium sp. XJLW
KEGG pathway metx00074
Organism: Methylobacterium sp. XJLW (Prokaryotes > Bacteria > Alphaproteobacteria > Methylobacterium)
Projected from a reference pathway through KEGG orthologs, so not all of it need apply to this organism.
Only part of this genome's gene assignments is listed here.
Class: Metabolism > Lipid metabolism

[Reactions]
  Malonyl-CoA + Acyl-carrier protein => Malonyl-[acyl-carrier protein]. Malonyl-CoA + Acyl-carrier protein <=> CoA + Malonyl-[acyl-carrier protein] (R01626, EC 2.3.1.39). Catalysed by [acyl-carrier-protein] S-malonyltransferase: A3862_01395, A3862_21450.
